Glutamate metabolism in an organism or community that the file does not name
Subsystem of SRR9275018.asm1 (Gibbons-Lab/2021_microbiome_course_data), a genome-scale metabolic model of an organism or community that the file does not name. It holds 7 reactions and 12 genes.
The model file names no subsystems; reactions are grouped by the subsystem or pathway that their identifiers have in BiGG, VMH, KEGG or MetaCyc, so a group may be only a fragment of its pathway.

1. UDP N acetylglucosamine diphosphorylase (UDPACGLP), EC 2.7.7.23
   N-Acetyl-D-glucosamine 1-phosphate + H+ + UTP <=> Diphosphate + UDP-N-acetyl-D-galactosamine  (cytosol)
   Genes: k141_39_10

2. Glutamine synthetase (GLNS), EC 6.3.1.2
   ATP + L-Glutamate + Ammonium => ADP + L-Glutamine + H+ + Phosphate  (cytosol)
   Genes: k141_18_151 or k141_39_118

3. Glutaminase (GLUN), EC 1.4.1.13, 1.4.7.1, 3.5.1.2, 3.5.1.38, 4.3.3.6, 6.3.4.2, 6.3.5.2, 6.3.5.4, 6.3.5.5
   L-Glutamine + H2O => L-Glutamate + Ammonium  (cytosol)
   Genes: k141_10_59 or k141_10_60 or k141_28_3 or k141_39_186 or k141_53_12

4. Glutamate dehydrogenase  NAD (GLUDxi), EC 1.4.1.2, 1.4.1.3, 1.4.1.4
   L-Glutamate + H2O + Nicotinamide adenine dinucleotide <=> 2-Oxoglutarate + H+ + Nicotinamide adenine dinucleotide - reduced + Ammonium  (cytosol)
   Genes: k141_2_220

5. Glutamate dehydrogenase (NADP) (GLUDy), EC 1.4.1.13, 1.4.1.3, 1.4.1.4
   L-Glutamate + H2O + Nicotinamide adenine dinucleotide phosphate <=> 2-Oxoglutarate + H+ + Nicotinamide adenine dinucleotide phosphate - reduced + Ammonium  (cytosol)
   Genes: k141_2_220 or (k141_2_139 and k141_53_11)

6. Glutamate synthase  NADH2 (GLUSx), EC 1.4.1.14
   2-Oxoglutarate + L-Glutamine + H+ + Nicotinamide adenine dinucleotide - reduced => 2 L-Glutamate + Nicotinamide adenine dinucleotide  (cytosol)
   Genes: k141_44_5 or k141_53_11 or k141_53_12 or (k141_53_11 and k141_53_12)

7. Glutamate synthase (NADPH) (GLUSy), EC 1.4.1.13
   2-Oxoglutarate + L-Glutamine + H+ + Nicotinamide adenine dinucleotide phosphate - reduced => 2 L-Glutamate + Nicotinamide adenine dinucleotide phosphate  (cytosol)
   Genes: k141_44_5 or k141_53_11 or k141_53_12 or (k141_2_139 and k141_53_11) or (k141_53_11 and k141_53_12)